Aliphatic open-chain ketones metabolism in an organism or community that the file does not name
Subsystem of 4359 (SBRG/Pseudomonas_putida_GEMs), a genome-scale metabolic model of an organism or community that the file does not name. It holds 5 reactions and 1 gene.
The model file names no subsystems; reactions are grouped by the subsystem or pathway that their identifiers have in BiGG, VMH, KEGG or MetaCyc, so a group may be only a fragment of its pathway.

1. baeyer-villiger monooxygenase (BVMO1)
   H+ + 2 Nonanone + NADPH + O2 => H2O + Heptyl acetate + NADP+  (cytosol)
   Genes: PP_2805

2. baeyer-villiger monooxygenase (BVMO2)
   2 Decanone + H+ + NADPH + O2 => H2O + NADP+ + Octyl acetate  (cytosol)
   Genes: PP_2805

3. baeyer-villiger monooxygenase (BVMO3)
   3 Decanone + H+ + NADPH + O2 => 0.5 Ethyl octanoate + H2O + 0.5 Heptyl propionate + NADP+  (cytosol)
   Genes: PP_2805

4. baeyer-villiger monooxygenase (BVMO4)
   4 Decanone + H+ + NADPH + O2 => H2O + Hexyl butirate + NADP+  (cytosol)
   Genes: PP_2805

5. baeyer-villiger monooxygenase (BVMO5)
   H+ + NADPH + O2 + 2 Undecanone => H2O + 0.22 Methyl decanoate + NADP+ + 0.78 Nonyl acetate  (cytosol)
   Genes: PP_2805